Path2Models BMID000000141522: Tryptophan metabolism
Organism: Escherichia coli O55:H7 (strain CB9615 / EPEC)
12 reactions and 12 genes.
The model assigns no subsystems; reactions are grouped by the KEGG pathway of their KEGG reaction, so a group may be only a fragment of its pathway. Arrows are two-way because the pipeline did not curate directions.

reaction | equation | compartment | EC | gene rule | PMID
MNXR1863_i: (S)-3-Hydroxybutanoyl-CoA hydro-lyase | H2O + crotonoyl-CoA(4-) ⇌ (S)-3-hydroxybutanoyl-CoA(4-) | intracellular | 4.2.1.-, 4.2.1.116, 4.2.1.17, 4.2.1.55 | G2583_2877 or G2583_4644 or MetaCyc_GI1N_4645_MONOMER | -
MNXR2899_i: (S)-3-Hydroxybutanoyl-CoA:NAD+ oxidoreductase | H(+) + NADH(2-) + acetoacetyl-CoA(4-) ⇌ (S)-3-hydroxybutanoyl-CoA(4-) + NAD(+) | intracellular | 1.1.1.157, 1.1.1.211, 1.1.1.35 | G2583_2877 or G2583_4644 | -
MNXR103_i: 2-oxoadipate dehydrogenase complex | CoA + 2-oxoadipate(2-) + NAD(+) ⇌ NADH(2-) + CO(2) + glutaryl-CoA(5-) | intracellular | 1.2.1.52, 1.2.4.2, 1.8.1.4, 2.3.1.61 | G2583_0881 | -
MNXR7538_i: L-tryptophan:oxygen 2-oxidoreductase (decarboxylating) | dioxygen + L-tryptophan zwitterion ⇌ CO(2) + H2O + indole-3-acetamide | intracellular | 1.13.12.3 | - | -
MNXR55042_i: Indole-3-acetamide amidohydrolase | H2O + indole-3-acetamide ⇌ NH4(+) + indole-3-acetate | intracellular | 3.5.1.4 | MetaCyc_GI1N_3474_MONOMER or MetaCyc_GI1N_3766_MONOMER | -
MNXR654_i: Indole-3-acetaldehyde:NAD+ oxidoreductase | H2O + indole-3-acetaldehyde + NAD(+) ⇌ 2 H(+) + NADH(2-) + indole-3-acetate | intracellular | 1.2.1.3 | MetaCyc_GI1N_1889_MONOMER | -
MNXR275_i: 5-Hydroxyindoleacetaldehyde:NAD+ oxidoreductase | 2 H(+) + NADH(2-) + (5-hydroxyindol-3-yl)acetate ⇌ (5-hydroxyindol-3-yl)acetaldehyde + H2O + NAD(+) | intracellular | 1.2.1.3 | MetaCyc_GI1N_1889_MONOMER | -
MNXR5136_i: L-tryptophan indole-lyase (deaminating; pyruvate-forming) | H2O + L-tryptophan zwitterion ⇌ NH4(+) + pyruvate + indole | intracellular | 4.1.99.1 | G2583_4499 or MetaCyc_GI1N_4500_MONOMER | -
MNXR15529_i: Indole-3-acetamide hydro-lyase | indole-3-acetamide ⇌ indole-3-acetonitrile + H2O | intracellular | 4.2.1.84 | - | -
MNXR341_i: Acetyl-CoA:acetyl-CoA C-acetyltransferase | CoA + acetoacetyl-CoA(4-) ⇌ 2 acetyl-CoA(4-) | intracellular | 2.3.1.16, 2.3.1.9 | G2583_3501 | -
MNXR46091_i: R02670 | 2 H(+) + 2 hydrogen peroxide + 2 superoxide + Cinnavalininate ⇌ 2 3-hydroxyanthranilate + 4 dioxygen | intracellular | 1.11.1.21, 1.11.1.6 | G2583_2178 or G2583_4754 | -
MNXR4558_i: R04293 | H2O + quinolinate(2-) ⇌ cis,cis-2-amino-3-(3-oxoprop-1-enyl)but-2-enedioate | intracellular | - | - | -